A KEGG organism pathway
Organism: Acidovorax carolinensis P3 (Prokaryotes > Bacteria > Betaproteobacteria > Acidovorax)
Projected from a reference pathway through KEGG orthologs, so not all of it need apply to this organism.

[Interactions and regulation (reference wiring, genes placed by orthology)]
* CBP35_02550 [cheA] activates CBP35_02410 [cheY]/CBP35_02545 [cheY], CBP35_02570 [cheB] and CBP35_13560 [cheV] by phosphorylation.
* CBP35_02570 [cheB] activates and inhibits CBP35_00110 [mcp] group (CBP35_00110 [mcp], CBP35_00455 [mcp], CBP35_05410 [mcp], CBP35_06310 [mcp], CBP35_09575 [mcp], CBP35_09625 [mcp], CBP35_13085 [mcp], CBP35_13640 [mcp], CBP35_15440 [mcp], CBP35_18080 [mcp], CBP35_18745 [mcp]) and CBP35_04475 [aer]/CBP35_18535 [aer] by demethylation.
* CBP35_04475 [aer]/CBP35_18535 [aer] activates the complex of CBP35_02555 [cheW]/CBP35_06315 [cheW] + CBP35_02550 [cheA].
* CBP35_00110 [mcp] group activates the complex of CBP35_02555 [cheW]/CBP35_06315 [cheW] + CBP35_02550 [cheA].
* CBP35_02410 [cheY]/CBP35_02545 [cheY] acts indirectly on the complex of CBP35_02505 [fliN] + CBP35_02500 [fliM] + CBP35_02470 [fliG].
* The complex of CBP35_02505 [fliN] + CBP35_02500 [fliM] + CBP35_02470 [fliG] acts indirectly on the complex of CBP35_02420 [motA] + CBP35_02415 [motB].
* CBP35_02565 [cheD] activates CBP35_00110 [mcp] group and CBP35_04475 [aer]/CBP35_18535 [aer].
* CBP35_02560 [cheR] activates and inhibits CBP35_00110 [mcp] group and CBP35_04475 [aer]/CBP35_18535 [aer] by methylation.
* CBP35_02405 [cheZ] inhibits CBP35_02410 [cheY]/CBP35_02545 [cheY] by dephosphorylation.
* CBP35_02505 [fliN] inhibits CBP35_02410 [cheY]/CBP35_02545 [cheY] by dephosphorylation.

[Genes]
* CBP35_00110: methyl-accepting chemotaxis protein [K03406]
* CBP35_00455: methyl-accepting chemotaxis protein [K03406]
* CBP35_05410: methyl-accepting chemotaxis protein [K03406]
* CBP35_06310: methyl-accepting chemotaxis protein [K03406]
* CBP35_09575: chemotaxis protein [K03406]
* CBP35_09625: chemotaxis protein [K03406]
* CBP35_13085: hypothetical protein [K03406]
* CBP35_13640: hypothetical protein [K03406]
* CBP35_15440: chemotaxis protein [K03406]
* CBP35_18080: hypothetical protein [K03406]
* CBP35_18745: methyl-accepting chemotaxis protein [K03406]
* CBP35_04475: chemotaxis protein [K03776]
* CBP35_18535: diguanylate cyclase [K03776]
* CBP35_02550: chemotaxis protein CheA [K03407; EC 2.7.13.3]
* CBP35_02555: chemotaxis protein CheW [K03408]
* CBP35_06315: chemotaxis protein CheW [K03408]
* CBP35_02410: response regulator [K03413]
* CBP35_02545: response regulator [K03413]
* CBP35_02405: chemotaxis protein CheZ [K03414]
* CBP35_02570: chemotaxis response regulator protein-glutamate methylesterase [K03412; EC 3.1.1.61, 3.5.1.44]
* CBP35_13560: chemotaxis protein CheV [K03415]
* CBP35_02565: chemotaxis protein CheD [K03411; EC 3.5.1.44]
* CBP35_02560: chemotaxis protein CheR [K00575; EC 2.1.1.80]
* CBP35_02470: flagellar motor switch protein FliG [K02410]
* CBP35_02500: flagellar motor switch protein FliM [K02416]
* CBP35_02505: flagellar motor switch protein FliN [K02417]
* CBP35_02420: flagellar motor stator protein MotA [K02556]
* CBP35_02415: flagellar motor protein MotB [K02557]

[Compounds on the reference map, across all species]
L-Aspartate; Dipeptide; D-Ribose; D-Galactose; Maltose; Serine

Name of this pathway: Bacterial chemotaxis - Acidovorax carolinensis P3
KEGG pathway acis02030
Class: Cellular Processes > Cell motility

Chemotaxis is the process by which cells sense chemical gradients in their environment and then move towards more favorable conditions. In chemotaxis, events at the receptors control autophosphorylation of the CheA histidine kinase, and the phosphohistidine is the substrate for the response regulator CheY, which catalyzes the transfer of the phosphoryl group to a conserved aspartate. The resulting CheY-P can interact with the switch mechanism in the motor. This interaction causes a change in behavior, such as in direction or speed of rotation of flagella.

[Related pathways]
* Flagellar assembly
